# One carbon pool by folate - Blattabacterium sp. (Mastotermes darwiniensis)
KEGG pathway bmm00670
Organism: Blattabacterium sp. (Mastotermes darwiniensis) (Prokaryotes > Bacteria > Bacteroidota > Blattabacterium)
Projected from a reference pathway through KEGG orthologs, so not all of it need apply to this organism.
Class: Metabolism > Metabolism of cofactors and vitamins

[Reactions]
* 5,10-Methylenetetrahydrofolate <=> 5,10-Methenyltetrahydrofolate. 5,10-Methylenetetrahydrofolate + NADP+ <=> 5,10-Methenyltetrahydrofolate + NADPH (R01220, EC 1.5.1.5). Catalysed by methylenetetrahydrofolate dehydrogenase (NADP+) / methenyltetrahydrofolate cyclohydrolase: folD (MADAR_166).
* 5,10-Methenyltetrahydrofolate <=> 10-Formyltetrahydrofolate. 5,10-Methenyltetrahydrofolate + H2O <=> 10-Formyltetrahydrofolate + H+ (R01655, EC 3.5.4.9). Catalysed by methylenetetrahydrofolate dehydrogenase (NADP+) / methenyltetrahydrofolate cyclohydrolase: folD.
* L-Methionine => S-Adenosyl-L-methionine. Orthophosphate + Diphosphate + S-Adenosyl-L-methionine <=> ATP + L-Methionine + H2O (R00177, EC 2.5.1.6). Catalysed by S-adenosylmethionine synthetase: metK (MADAR_078).
* Tetrahydrofolate <=> 5,10-Methylenetetrahydrofolate. [Protein]-S8-aminomethyldihydrolipoyllysine + Tetrahydrofolate <=> Dihydrolipoylprotein + 5,10-Methylenetetrahydrofolate + Ammonia (R04125, EC 2.1.2.10). Catalysed by glycine cleavage system T protein (aminomethyltransferase): gcvT (MADAR_425).
* 5,10-Methylenetetrahydrofolate <=> Dihydrofolate. dUMP + 5,10-Methylenetetrahydrofolate <=> Dihydrofolate + dTMP (R02101, EC 2.1.1.45). Catalysed by thymidylate synthase: thyA (MADAR_222).
* Dihydrofolate <=> Tetrahydrofolate. Tetrahydrofolate + NAD+ <=> Dihydrofolate + NADH + H+ (R00936, EC 1.5.1.3). Catalysed by dihydrofolate reductase: folA (MADAR_173).
* Dihydrofolate <=> Tetrahydrofolate. Tetrahydrofolate + NADP+ <=> Dihydrofolate + NADPH + H+ (R00939, EC 1.5.1.3). Catalysed by dihydrofolate reductase: folA.
* 5,10-Methylenetetrahydrofolate => 5-Methyltetrahydrofolate. 5-Methyltetrahydrofolate + NAD+ <=> 5,10-Methylenetetrahydrofolate + NADH + H+ (R07168, EC 1.5.1.54). Catalysed by methylenetetrahydrofolate reductase (NADH): metF (MADAR_169).
* 5,10-Methenyltetrahydrofolate => Folinic acid. Folinic acid <=> 5,10-Methenyltetrahydrofolate + H2O (R02300, EC 2.1.2.10). Catalysed by glycine cleavage system T protein (aminomethyltransferase): gcvT.
* 5,10-Methenyltetrahydrofolate => Tetrahydrofolate. 5'-Phosphoribosylglycinamide + 5,10-Methenyltetrahydrofolate + H2O <=> 5'-Phosphoribosyl-N-formylglycinamide + Tetrahydrofolate (R04326, EC 2.1.2.2). Catalysed by phosphoribosylglycinamide formyltransferase 1: purN (MADAR_205).
* 10-Formyltetrahydrofolate <=> Tetrahydrofolate. 10-Formyltetrahydrofolate + 5'-Phosphoribosylglycinamide <=> Tetrahydrofolate + 5'-Phosphoribosyl-N-formylglycinamide (R04325, EC 2.1.2.2). Catalysed by phosphoribosylglycinamide formyltransferase 1: purN.
* 10-Formyltetrahydrofolate <=> Tetrahydrofolate. 10-Formyltetrahydrofolate + 1-(5'-Phosphoribosyl)-5-amino-4-imidazolecarboxamide <=> Tetrahydrofolate + 1-(5'-Phosphoribosyl)-5-formamido-4-imidazolecarboxamide (R04560, EC 2.1.2.3). Catalysed by phosphoribosylaminoimidazolecarboxamide formyltransferase / IMP cyclohydrolase: purH (MADAR_204).
* Folate => Tetrahydrofolate. Tetrahydrofolate + 2 NAD+ <=> Folate + 2 NADH + 2 H+ (R00937, EC 1.5.1.3). Catalysed by dihydrofolate reductase: folA.
* Folate => Tetrahydrofolate. Tetrahydrofolate + 2 NADP+ <=> Folate + 2 NADPH + 2 H+ (R00940, EC 1.5.1.3). Catalysed by dihydrofolate reductase: folA.
* Folate <=> Dihydrofolate. Dihydrofolate + NAD+ <=> Folate + NADH + H+ (R02235, EC 1.5.1.3). Catalysed by dihydrofolate reductase: folA.
* Folate <=> Dihydrofolate. Dihydrofolate + NADP+ <=> Folate + NADPH + H+ (R02236, EC 1.5.1.3). Catalysed by dihydrofolate reductase: folA.

[Other genes on the map]
* gcvP (MADAR_024): glycine cleavage system protein P [K00281; EC 1.4.4.2]
* lpd (MADAR_399): dihydrolipoamide dehydrogenase [K00382; EC 1.8.1.4]
* lpdA (MADAR_464): dihydrolipoamide dehydrogenase [K00382; EC 1.8.1.4]
* gcvH (MADAR_149): glycine cleavage system protein H [K02437]

[Modules complete in this genome]
* Glycine cleavage system (M00621)
